One subsystem of EMBL GEMs Gluconobacter oxydans 621H, a genome-scale metabolic model of Gluconobacter oxydans 621H: 3 reactions and 2 genes.
The model file names no subsystems; reactions are grouped by the subsystem or pathway that their identifiers have in BiGG, VMH, KEGG or MetaCyc, so a group may be only a fragment of its pathway.

1. L-2,3,4,5-tetrahydrodipicolinate N2-acetyltransferase, EC 2.3.1.89
   Acetyl-CoA + H2O + 2,3,4,5-Tetrahydrodipicolinate -> Coenzyme A + N-Acetyl-L-2-amino-6-oxopimelate  (cytosol)
   Genes: WP_011253710.1

2. E N-acetyl-L,L-diaminopimelate aminotransferase, EC 2.6.1.-
   L-Glutamate + N-Acetyl-L-2-amino-6-oxopimelate <-> 2-Oxoglutarate + N6-Acetyl-LL-2,6-diaminoheptanedioate  (cytosol)
   Genes: WP_080504744.1

3. N-acetyl-L,L-diaminopimelate deacetylase, EC 3.5.1.47
   H2O + N6-Acetyl-LL-2,6-diaminoheptanedioate <-> LL-2,6-Diaminoheptanedioate + Acetate  (cytosol)

Subsystem: Lysine biosynthesis